Pathway: Pantothenate and CoA biosynthesis - Vibrio sp. MA40-2
KEGG pathway via00770
Organism: Vibrio sp. MA40-2
Derived from the reference map by orthology, which does not show that the pathway is active here.
Only part of this genome's gene assignments is listed here.
Class: Metabolism > Metabolism of cofactors and vitamins

## Reactions
* Pyruvate => (S)-2-Acetolactate. (S)-2-Acetolactate + CO2 <=> 2 Pyruvate (R00226, EC 2.2.1.6). Catalysed by acetolactate synthase I/III small subunit: ilvN (ACLKML_13755).
